Pathway: Biosynthesis of secondary metabolites - Tateyamaria sp. SN3-11 (part 1 of 2)
KEGG pathway tate01110
Organism: Tateyamaria sp. SN3-11 (Prokaryotes > Bacteria > Alphaproteobacteria > Tateyamaria)
The steps and any description are KEGG's general ones. This genome's genes are matched to them by orthology.
Only part of this genome's gene assignments is listed here.
Class: Pathway map

[Tryptophan biosynthesis, chorismate => tryptophan (module M00023, complete in this genome)]
1. Chorismate <=> Anthranilate. Chorismate + Ammonia <=> Anthranilate + Pyruvate + H2O (R00985, EC 4.1.3.27). Catalysed by anthranilate synthase component I: trpE (ACMHLQ_21260). Alternatively: Chorismate + L-Glutamine <=> Anthranilate + Pyruvate + L-Glutamate (R00986, EC 4.1.3.27). Catalysed by anthranilate synthase component I: trpE.
2. Anthranilate <=> N-(5-Phospho-D-ribosyl)anthranilate. Reaction R01073.
3. N-(5-Phospho-D-ribosyl)anthranilate <=> 1-(2-Carboxyphenylamino)-1-deoxy-D-ribulose 5-phosphate. Reaction R03509.
4. 1-(2-Carboxyphenylamino)-1-deoxy-D-ribulose 5-phosphate <=> Indoleglycerol phosphate. Reaction R03508.
5. Indoleglycerol phosphate <=> L-Tryptophan. L-Serine + Indoleglycerol phosphate <=> L-Tryptophan + D-Glyceraldehyde 3-phosphate + H2O (R02722, EC 4.2.1.20). Catalysed by tryptophan synthase alpha chain: trpA (ACMHLQ_18365).

[Leucine biosynthesis, 2-oxoisovalerate => 2-oxoisocaproate (module M00432, complete in this genome)]
1. 3-Methyl-2-oxobutanoic acid + Acetyl-CoA <=> alpha-Isopropylmalate. Reaction R01213.
2. alpha-Isopropylmalate <=> (2R,3S)-3-Isopropylmalate. alpha-Isopropylmalate <=> 2-Isopropylmaleate + H2O (R03968, EC 4.2.1.33). Catalysed by 3-isopropylmalate/(R)-2-methylmalate dehydratase small subunit: leuD (ACMHLQ_13400). Then: (2R,3S)-3-Isopropylmalate <=> 2-Isopropylmaleate + H2O (R04001, EC 4.2.1.33). Catalysed by 3-isopropylmalate/(R)-2-methylmalate dehydratase small subunit: leuD.
3. (2R,3S)-3-Isopropylmalate => 4-Methyl-2-oxopentanoate. Reaction R04426 then R01652.

[dTDP-L-Rha biosynthesis, Glc-1P => dTDP-L-Rha (module M00793, complete in this genome)]
1. D-Glucose 1-phosphate <=> dTDP-glucose. Reaction R02328.
2. dTDP-glucose <=> dTDP-4-oxo-6-deoxy-D-glucose. dTDP-glucose <=> dTDP-4-oxo-6-deoxy-D-glucose + H2O (R06513, EC 4.2.1.46). Catalysed by dTDP-glucose 4,6-dehydratase: rfbB (ACMHLQ_13055).
3. dTDP-4-oxo-6-deoxy-D-glucose <=> dTDP-4-dehydro-beta-L-rhamnose. Reaction R06514.
4. dTDP-4-dehydro-beta-L-rhamnose <=> dTDP-L-rhamnose. dTDP-L-rhamnose + NADP+ <=> dTDP-4-dehydro-beta-L-rhamnose + NADPH + H+ (R02777, EC 1.1.1.133). Catalysed by dTDP-4-dehydrorhamnose reductase: rfbD (ACMHLQ_13060).

[Heme biosynthesis, animals and fungi, glycine => heme (module M00868, partly present)]
1. Glycine <=> 5-Aminolevulinate. Succinyl-CoA + Glycine <=> 5-Aminolevulinate + CoA + CO2 (R00830, EC 2.3.1.37). Catalysed by 5-aminolevulinate synthase: hemA (ACMHLQ_00590), hemA (ACMHLQ_02400), hemA (ACMHLQ_08755).
2. 5-Aminolevulinate <=> Porphobilinogen. 2 5-Aminolevulinate <=> Porphobilinogen + 2 H2O (R00036, EC 4.2.1.24). Catalysed by porphobilinogen synthase: hemB (ACMHLQ_21855).
3. Porphobilinogen <=> Hydroxymethylbilane. Reaction R00084.
4. Hydroxymethylbilane <=> Uroporphyrinogen III. Reaction R03165.
5. Uroporphyrinogen III <=> Coproporphyrinogen III. Uroporphyrinogen III <=> Coproporphyrinogen III + 4 CO2 (R03197, EC 4.1.1.37). Catalysed by uroporphyrinogen decarboxylase: hemE (ACMHLQ_15010).
6. Coproporphyrinogen III <=> Protoporphyrinogen IX. Coproporphyrinogen III + Oxygen <=> Protoporphyrinogen IX + 2 CO2 + 2 H2O (R03220, EC 1.3.3.3). Catalysed by coproporphyrinogen III oxidase: hemF (ACMHLQ_14935).
7. Protoporphyrinogen IX <=> Protoporphyrin. Reaction R03222.
8. Protoporphyrin <=> Heme. Reaction R00310.

[Ornithine-ammonia cycle (module M00978, partly present)]
1. Ammonia <=> L-Glutamine. Reaction R00253.
2. L-Glutamine <=> Carbamoyl phosphate. 2 ATP + L-Glutamine + HCO3- + H2O <=> 2 ADP + Orthophosphate + L-Glutamate + Carbamoyl phosphate (R00575, EC 6.3.5.5). Catalysed by carbamoyl-phosphate synthase large subunit: carB (ACMHLQ_17695); carbamoyl-phosphate synthase small subunit: carA (ACMHLQ_04215).
3. Carbamoyl phosphate <=> L-Citrulline. Carbamoyl phosphate + L-Ornithine <=> Orthophosphate + L-Citrulline (R01398, EC 2.1.3.3). Catalysed by ornithine carbamoyltransferase: argF (ACMHLQ_07465).
4. L-Citrulline <=> N-(L-Arginino)succinate. Reaction R01954.
5. N-(L-Arginino)succinate <=> L-Arginine. N-(L-Arginino)succinate <=> Fumarate + L-Arginine (R01086, EC 4.3.2.1). Catalysed by argininosuccinate lyase: argH (ACMHLQ_07965).
6. L-Arginine <=> CO2 + Ammonia. Reaction R13308.

[Further reactions]
Isopentenyl diphosphate <=> Dimethylallyl diphosphate (R01123, EC 5.3.3.2). Catalysed by isopentenyl-diphosphate Delta-isomerase: idi (ACMHLQ_00490).
Pyruvate <=> (S)-2-Acetolactate. (S)-2-Acetolactate + CO2 <=> 2 Pyruvate (R00226, EC 2.2.1.6). Catalysed by acetolactate synthase I/III small subunit: ilvN (ACMHLQ_02320).
(S)-2-Acetolactate <=> 3-Hydroxy-3-methyl-2-oxobutanoic acid (R05071, EC 1.1.1.86). Catalysed by ketol-acid reductoisomerase: ilvC (ACMHLQ_04255).
3-Hydroxy-3-methyl-2-oxobutanoic acid <=> (R)-2,3-Dihydroxy-3-methylbutanoate. (R)-2,3-Dihydroxy-3-methylbutanoate + NADP+ <=> 3-Hydroxy-3-methyl-2-oxobutanoic acid + NADPH + H+ (R04440, EC 1.1.1.86). Catalysed by ketol-acid reductoisomerase: ilvC.
2-Oxobutanoate <=> (S)-2-Aceto-2-hydroxybutanoate. Pyruvate + 2-Oxobutanoate <=> (S)-2-Aceto-2-hydroxybutanoate + CO2 (R08648, EC 2.2.1.6). Catalysed by acetolactate synthase I/III small subunit: ilvN.
(S)-2-Aceto-2-hydroxybutanoate <=> (R)-3-Hydroxy-3-methyl-2-oxopentanoate (R05069, EC 1.1.1.86). Catalysed by ketol-acid reductoisomerase: ilvC.
(R)-3-Hydroxy-3-methyl-2-oxopentanoate <=> (R)-2,3-Dihydroxy-3-methylpentanoate. (R)-2,3-Dihydroxy-3-methylpentanoate + NADP+ <=> (R)-3-Hydroxy-3-methyl-2-oxopentanoate + NADPH + H+ (R05068, EC 1.1.1.86). Catalysed by ketol-acid reductoisomerase: ilvC.
5-Phospho-alpha-D-ribose 1-diphosphate <=> 1-(5-Phospho-D-ribosyl)-ATP. 1-(5-Phospho-D-ribosyl)-ATP + Diphosphate <=> ATP + 5-Phospho-alpha-D-ribose 1-diphosphate (R01071, EC 2.4.2.17). Catalysed by ATP phosphoribosyltransferase: hisG (ACMHLQ_06655).
Phosphoribosyl-AMP <=> 5-(5-Phospho-D-ribosylaminoformimino)-1-(5-phosphoribosyl)-imidazole-4-carboxamide. Phosphoribosyl-AMP + H2O <=> 5-(5-Phospho-D-ribosylaminoformimino)-1-(5-phosphoribosyl)-imidazole-4-carboxamide (R04037, EC 3.5.4.19). Catalysed by phosphoribosyl-AMP cyclohydrolase: hisI (ACMHLQ_21575).
N-(5'-Phospho-D-1'-ribulosylformimino)-5-amino-1-(5''-phospho-D-ribosyl)-4-imidazolecarboxamide <=> D-erythro-1-(Imidazol-4-yl)glycerol 3-phosphate. N-(5'-Phospho-D-1'-ribulosylformimino)-5-amino-1-(5''-phospho-D-ribosyl)-4-imidazolecarboxamide + L-Glutamine <=> D-erythro-1-(Imidazol-4-yl)glycerol 3-phosphate + 1-(5'-Phosphoribosyl)-5-amino-4-imidazolecarboxamide + L-Glutamate (R04558, EC 4.3.2.10). Catalysed by imidazole glycerol-phosphate synthase subunit HisH: hisH (ACMHLQ_20175).
3-(Imidazol-4-yl)-2-oxopropyl phosphate <=> L-Histidinol phosphate. L-Histidinol phosphate + 2-Oxoglutarate <=> 3-(Imidazol-4-yl)-2-oxopropyl phosphate + L-Glutamate (R03243, EC 2.6.1.9). Catalysed by histidinol-phosphate aminotransferase: hisC (ACMHLQ_17355).
L-Glutamate <=> L-Glutamyl-tRNA(Glu). tRNA(Glu) + L-Glutamate + ATP <=> L-Glutamyl-tRNA(Glu) + Diphosphate + AMP (R05578, EC 6.1.1.17). Catalysed by glutamyl-tRNA synthetase: gltX (ACMHLQ_09305), gltX (ACMHLQ_21210).
2-Phosphoglycolate <=> Glycolate. 2-Phosphoglycolate + H2O <=> Glycolate + Orthophosphate (R01334, EC 3.1.3.18). Catalysed by phosphoglycolate phosphatase: ACMHLQ_19620.
Glycolate + Oxygen <=> Glyoxylate + Hydrogen peroxide (R00475, EC 1.1.3.15). Catalysed by glycolate dehydrogenase FAD-binding subunit: glcE (ACMHLQ_13335).
Glycine <=> L-Serine. 5,10-Methylenetetrahydrofolate + Glycine + H2O <=> Tetrahydrofolate + L-Serine (R00945, EC 2.1.2.1). Catalysed by glycine hydroxymethyltransferase: glyA (ACMHLQ_17785).
Glycine <=> Ammonia. Glycine + Tetrahydrofolate + NAD+ <=> 5,10-Methylenetetrahydrofolate + Ammonia + CO2 + NADH + H+ (R01221, EC 1.4.1.27). Catalysed by glycine cleavage system T protein (aminomethyltransferase): gcvT (ACMHLQ_22810); glycine cleavage system H protein: gcvH (ACMHLQ_22805).
GTP <=> 2,5-Diamino-6-(5-phospho-D-ribosylamino)pyrimidin-4(3H)-one. GTP + 4 H2O <=> Formate + 2,5-Diamino-6-(5-phospho-D-ribosylamino)pyrimidin-4(3H)-one + 2 Orthophosphate (R00425, EC 3.5.4.25). Catalysed by GTP cyclohydrolase II: ribA (ACMHLQ_13785); 3,4-dihydroxy 2-butanone 4-phosphate synthase / GTP cyclohydrolase II: ribB (ACMHLQ_16980).
2,5-Diamino-6-(5-phospho-D-ribosylamino)pyrimidin-4(3H)-one <=> 5-Amino-6-(5'-phosphoribosylamino)uracil. 2,5-Diamino-6-(5-phospho-D-ribosylamino)pyrimidin-4(3H)-one + H2O <=> 5-Amino-6-(5'-phosphoribosylamino)uracil + Ammonia (R03459, EC 3.5.4.26). Catalysed by diaminohydroxyphosphoribosylaminopyrimidine deaminase / 5-amino-6-(5-phosphoribosylamino)uracil reductase: ribD (ACMHLQ_16950).
5-Amino-6-(5'-phosphoribosylamino)uracil <=> 5-Amino-6-(5'-phospho-D-ribitylamino)uracil. 5-Amino-6-(5'-phospho-D-ribitylamino)uracil + NADP+ <=> 5-Amino-6-(5'-phosphoribosylamino)uracil + NADPH + H+ (R03458, EC 1.1.1.193). Catalysed by diaminohydroxyphosphoribosylaminopyrimidine deaminase / 5-amino-6-(5-phosphoribosylamino)uracil reductase: ribD.
D-Ribulose 5-phosphate <=> L-3,4-Dihydroxybutan-2-one 4-phosphate. D-Ribulose 5-phosphate <=> L-3,4-Dihydroxybutan-2-one 4-phosphate + Formate (R07281, EC 4.1.99.12). Catalysed by 3,4-dihydroxy 2-butanone 4-phosphate synthase / GTP cyclohydrolase II: ribB.
2-Polyprenyl-6-hydroxyphenol <=> 2-Polyprenyl-6-methoxyphenol. 2-Polyprenyl-6-hydroxyphenol + S-Adenosyl-L-methionine <=> 2-Polyprenyl-6-methoxyphenol + S-Adenosyl-L-homocysteine (R08769, EC 2.1.1.222). Catalysed by 2-polyprenyl-6-hydroxyphenyl methylase / 3-demethylubiquinone-9 3-methyltransferase: ubiG (ACMHLQ_12655).
3-Demethylubiquinol <=> Ubiquinol. S-Adenosyl-L-methionine + 3-Demethylubiquinol <=> S-Adenosyl-L-homocysteine + Ubiquinol (R12657, EC 2.1.1.64). Catalysed by 2-polyprenyl-6-hydroxyphenyl methylase / 3-demethylubiquinone-9 3-methyltransferase: ubiG.
1-Deoxy-D-xylulose 5-phosphate <=> 2-C-Methyl-D-erythritol 4-phosphate. 2-C-Methyl-D-erythritol 4-phosphate + NADP+ <=> 1-Deoxy-D-xylulose 5-phosphate + NADPH + H+ (R05688, EC 1.1.1.267). Catalysed by 1-deoxy-D-xylulose-5-phosphate reductoisomerase: dxr (ACMHLQ_23600).
2-C-Methyl-D-erythritol 2,4-cyclodiphosphate <=> 1-Hydroxy-2-methyl-2-butenyl 4-diphosphate. 2-C-Methyl-D-erythritol 2,4-cyclodiphosphate + 2 Reduced ferredoxin <=> 1-Hydroxy-2-methyl-2-butenyl 4-diphosphate + H2O + 2 Oxidized ferredoxin (R08689, EC 1.17.7.1). Catalysed by (E)-4-hydroxy-3-methylbut-2-enyl-diphosphate synthase: ispG (ACMHLQ_02390).
2-C-Methyl-D-erythritol 2,4-cyclodiphosphate <=> 1-Hydroxy-2-methyl-2-butenyl 4-diphosphate. 1-Hydroxy-2-methyl-2-butenyl 4-diphosphate + H2O + Oxidized flavodoxin <=> 2-C-Methyl-D-erythritol 2,4-cyclodiphosphate + Reduced flavodoxin (R10859, EC 1.17.7.3). Catalysed by (E)-4-hydroxy-3-methylbut-2-enyl-diphosphate synthase: ispG.
Uroporphyrinogen III <=> Precorrin 2. 2 S-Adenosyl-L-methionine + Uroporphyrinogen III <=> 2 S-Adenosyl-L-homocysteine + Precorrin 2 (R03194, EC 2.1.1.107). Catalysed by uroporphyrin-III C-methyltransferase / precorrin-2 dehydrogenase / sirohydrochlorin ferrochelatase: cysG (ACMHLQ_02610), cysG (ACMHLQ_16795); uroporphyrin-III C-methyltransferase: cobA (ACMHLQ_06050).
Precorrin 2 <=> Sirohydrochlorin. Precorrin 2 + NAD+ <=> Sirohydrochlorin + NADH + H+ (R03947, EC 1.3.1.76). Catalysed by uroporphyrin-III C-methyltransferase / precorrin-2 dehydrogenase / sirohydrochlorin ferrochelatase: cysG.
Sirohydrochlorin <=> Siroheme. Siroheme + 2 H+ <=> Fe2+ + Sirohydrochlorin (R02864, EC 4.99.1.4). Catalysed by uroporphyrin-III C-methyltransferase / precorrin-2 dehydrogenase / sirohydrochlorin ferrochelatase: cysG.
Indoleglycerol phosphate <=> Indole. Indoleglycerol phosphate <=> Indole + D-Glyceraldehyde 3-phosphate (R02340, EC 4.2.1.20). Catalysed by tryptophan synthase alpha chain: trpA.
L-Methionine <=> S-Adenosyl-L-methionine. Orthophosphate + Diphosphate + S-Adenosyl-L-methionine <=> ATP + L-Methionine + H2O (R00177, EC 2.5.1.6). Catalysed by S-adenosylmethionine synthetase: metK (ACMHLQ_18235).
(2S,4S)-4-Hydroxy-2,3,4,5-tetrahydrodipicolinate <=> 2,3,4,5-Tetrahydrodipicolinate. 2,3,4,5-Tetrahydrodipicolinate + NAD+ + H2O <=> (2S,4S)-4-Hydroxy-2,3,4,5-tetrahydrodipicolinate + NADH + H+ (R04198, EC 1.17.1.8). Catalysed by 4-hydroxy-tetrahydrodipicolinate reductase: dapB (ACMHLQ_14145).
(2S,4S)-4-Hydroxy-2,3,4,5-tetrahydrodipicolinate <=> 2,3,4,5-Tetrahydrodipicolinate. 2,3,4,5-Tetrahydrodipicolinate + NADP+ + H2O <=> (2S,4S)-4-Hydroxy-2,3,4,5-tetrahydrodipicolinate + NADPH + H+ (R04199, EC 1.17.1.8). Catalysed by 4-hydroxy-tetrahydrodipicolinate reductase: dapB.
LL-2,6-Diaminoheptanedioate <=> meso-2,6-Diaminoheptanedioate (R02735, EC 5.1.1.7). Catalysed by diaminopimelate epimerase: dapF (ACMHLQ_10750).
2-Dehydro-3-deoxy-D-arabino-heptonate 7-phosphate <=> 3-Dehydroquinate. 2-Dehydro-3-deoxy-D-arabino-heptonate 7-phosphate <=> 3-Dehydroquinate + Orthophosphate (R03083, EC 4.2.3.4). Catalysed by 3-dehydroquinate synthase: aroB (ACMHLQ_23670).
3-Dehydroquinate <=> 3-Dehydroshikimate. 3-Dehydroquinate <=> 3-Dehydroshikimate + H2O (R03084, EC 4.2.1.10). Catalysed by 3-dehydroquinate dehydratase II: aroQ (ACMHLQ_22625).
Shikimate 3-phosphate <=> 5-O-(1-Carboxyvinyl)-3-phosphoshikimate. Phosphoenolpyruvate + Shikimate 3-phosphate <=> Orthophosphate + 5-O-(1-Carboxyvinyl)-3-phosphoshikimate (R03460, EC 2.5.1.19). Catalysed by 3-phosphoshikimate 1-carboxyvinyltransferase: aroA (ACMHLQ_18355).
(S)-Malate <=> Oxaloacetate. (S)-Malate + NAD+ <=> Oxaloacetate + NADH + H+ (R00342, EC 1.1.1.37). Catalysed by malate dehydrogenase: mdh (ACMHLQ_07825).
ADP-glucose <=> Amylose. ADP-glucose + Amylose <=> ADP + Amylose (R02421, EC 2.4.1.21). Catalysed by starch synthase: glgA (ACMHLQ_16775).
L-Serine <=> O-Acetyl-L-serine. L-Serine + Acetyl-CoA <=> O-Acetyl-L-serine + CoA (R00586, EC 2.3.1.30). Catalysed by serine O-acetyltransferase: cysE (ACMHLQ_02940).
Lycopene <=> 1-Hydroxy-1,2-dihydrolycopene. Lycopene + H2O <=> 1-Hydroxy-1,2-dihydrolycopene (R07519, EC 4.2.1.131). Catalysed by carotenoid 1,2-hydratase: crtC (ACMHLQ_00690).
Anhydrorhodovibrin <=> Rhodovibrin. Anhydrorhodovibrin + H2O <=> Rhodovibrin (R07522, EC 4.2.1.131). Catalysed by carotenoid 1,2-hydratase: crtC.
(R)-Pantoate + beta-Alanine <=> Pantothenate. ATP + (R)-Pantoate + beta-Alanine <=> AMP + Diphosphate + Pantothenate (R02473, EC 6.3.2.1). Catalysed by pantoate--beta-alanine ligase: panC (ACMHLQ_00455).
O-Phospho-L-homoserine <=> L-Threonine. O-Phospho-L-homoserine + H2O <=> L-Threonine + Orthophosphate (R01466, EC 4.2.3.1). Catalysed by threonine synthase: thrC (ACMHLQ_05555).
gamma-Carotene <=> 1'-Hydroxy-gamma-carotene. gamma-Carotene + H2O <=> 1'-Hydroxy-gamma-carotene (R07516, EC 4.2.1.131). Catalysed by carotenoid 1,2-hydratase: crtC.
Phenylpyruvate <=> L-Phenylalanine. L-Phenylalanine + 2-Oxoglutarate <=> Phenylpyruvate + L-Glutamate (R00694, EC 2.6.1.1, 2.6.1.9). Catalysed by aspartate aminotransferase: ACMHLQ_04850; histidinol-phosphate aminotransferase: hisC.
trans,trans-Farnesyl diphosphate <=> di-trans,poly-cis-Undecaprenyl diphosphate. trans,trans-Farnesyl diphosphate + 8 Isopentenyl diphosphate <=> di-trans,poly-cis-Undecaprenyl diphosphate + 8 Diphosphate (R06447, EC 2.5.1.31). Catalysed by undecaprenyl diphosphate synthase: uppS (ACMHLQ_23610).
Acetyl-CoA <=> Malonyl-CoA. ATP + Acetyl-CoA + HCO3- <=> ADP + Orthophosphate + Malonyl-CoA (R00742, EC 6.4.1.2). Catalysed by acetyl-CoA carboxylase, biotin carboxylase subunit: accC (ACMHLQ_03465); acetyl-CoA carboxylase carboxyl transferase subunit beta: accD (ACMHLQ_11175); acetyl-CoA carboxylase biotin carboxyl carrier protein: accB (ACMHLQ_03460).
Acetate <=> Acetyl-CoA. ATP + Acetate + CoA <=> AMP + Diphosphate + Acetyl-CoA (R00235, EC 6.2.1.1). Catalysed by acetyl-CoA synthetase: acs (ACMHLQ_04130).
cis-beta-D-Glucosyl-2-hydroxycinnamate <=> cis-2-Hydroxycinnamate. cis-beta-D-Glucosyl-2-hydroxycinnamate + H2O <=> cis-2-Hydroxycinnamate + D-Glucose (R04998, EC 3.2.1.21). Catalysed by beta-glucosidase: ACMHLQ_08135.
Acetaldehyde <=> Acetate. Acetaldehyde + NADP+ + H2O <=> Acetate + NADPH + H+ (R00711, EC 1.2.1.-). Catalysed by aldehyde dehydrogenase: adh (ACMHLQ_18515).
Malonyl-CoA <=> Dodecanoyl-[acyl-carrier protein]. Malonyl-CoA + Acetyl-CoA <=> Dodecanoyl-[acyl-carrier protein] (R11671). Catalysed by 3-oxoacyl-[acyl-carrier protein] reductase: ACMHLQ_00260.
L-Aspartate <=> Oxaloacetate. L-Aspartate + 2-Oxoglutarate <=> Oxaloacetate + L-Glutamate (R00355, EC 2.6.1.1). Catalysed by aspartate aminotransferase: ACMHLQ_04850.
Pyruvate <=> Phosphoenolpyruvate. ATP + Pyruvate <=> ADP + Phosphoenolpyruvate (R00200, EC 2.7.1.40). Catalysed by pyruvate kinase: pyk (ACMHLQ_14620).
Pyruvate <=> Acetyl-CoA. Pyruvate + CoA + NAD+ <=> Acetyl-CoA + CO2 + NADH + H+ (R00209, EC 1.2.1.104). Catalysed by pyruvate dehydrogenase E1 component subunit alpha: pdhA (ACMHLQ_02925).
Sinapyl alcohol <=> Syringyl lignin (R03919, EC 1.11.1.21). Catalysed by catalase-peroxidase: katG (ACMHLQ_09645).
L-Tyrosine <=> 3-(4-Hydroxyphenyl)pyruvate. L-Tyrosine + 2-Oxoglutarate <=> 3-(4-Hydroxyphenyl)pyruvate + L-Glutamate (R00734, EC 2.6.1.1, 2.6.1.9). Catalysed by aspartate aminotransferase: ACMHLQ_04850; histidinol-phosphate aminotransferase: hisC.
Coniferyl alcohol <=> Guaiacyl lignin (R02596, EC 1.11.1.21). Catalysed by catalase-peroxidase: katG.
4-Coumaryl alcohol <=> p-Hydroxyphenyl lignin (R04007, EC 1.11.1.21). Catalysed by catalase-peroxidase: katG.
all-trans-Neurosporene <=> Chloroxanthin. all-trans-Neurosporene + H2O <=> Chloroxanthin (R07532, EC 4.2.1.131). Catalysed by carotenoid 1,2-hydratase: crtC.
Spheroidene <=> Hydroxyspheroidene. Spheroidene + H2O <=> Hydroxyspheroidene (R07536, EC 4.2.1.131). Catalysed by carotenoid 1,2-hydratase: crtC.
Spheroidenone <=> Hydroxyspheroidenone. Spheroidenone + H2O <=> Hydroxyspheroidenone (R07539, EC 4.2.1.131). Catalysed by carotenoid 1,2-hydratase: crtC.
2-Oxoglutarate <=> Succinyl-CoA. 2-Oxoglutarate + CoA + NAD+ <=> Succinyl-CoA + CO2 + NADH + H+ (R08549, EC 1.2.1.105). Catalysed by 2-oxoglutarate dehydrogenase E2 component (dihydrolipoamide succinyltransferase): odhB (ACMHLQ_07880).
L-Glutamate <=> 2-Oxoglutarate. 2 L-Glutamate + NADP+ <=> L-Glutamine + 2-Oxoglutarate + NADPH + H+ (R00114, EC 1.4.1.13). Catalysed by glutamate synthase (NADPH) large chain: gltB (ACMHLQ_13220); glutamate synthase (NADPH) small chain: ACMHLQ_13205.
L-Glutamate <=> L-Glutamyl 5-phosphate. ATP + L-Glutamate <=> ADP + L-Glutamyl 5-phosphate (R00239, EC 2.7.2.11). Catalysed by glutamate 5-kinase: proB (ACMHLQ_22570).
N-Acetyl-L-glutamate <=> N-Acetyl-L-glutamate 5-phosphate. ATP + N-Acetyl-L-glutamate <=> ADP + N-Acetyl-L-glutamate 5-phosphate (R02649, EC 2.7.2.8). Catalysed by acetylglutamate kinase: argB (ACMHLQ_16095).
